# beta-Lactam resistance - Wolbachia endosymbiont of Drosophila simulans wHa
KEGG pathway wen01501
Organism: Wolbachia endosymbiont of Drosophila simulans wHa (Prokaryotes > Bacteria > Alphaproteobacteria > Wolbachia)
The steps and any description are KEGG's general ones. This genome's genes are matched to them by orthology.
Class: Human Diseases > Drug resistance: antimicrobial

The beta-lactam antibiotics are the most widely used group of antibiotics, which exert their effect by interfering with the structural crosslinking of peptidoglycans in bacterial cell walls. Over the past decades, a rapid increase in the number of beta-lactam-resistant clinical isolates is observed. Bacterial resistance to beta-lactam antibiotics can be achieved by any of the following strategies: producing inactivating enzymes called beta-lactamases, altering the beta-lactam targets of penicillin-binding proteins (PBPs), reducing transport of beta-lactams into the periplasmic space via changes in porins, and using the mechanisms for exclusion of beta-lactams by way of efflux pumps. Resistance may result from intrinsic properties of organisms, through gene mutations, and through plasmid- and transposon-specified genes.

Interactions and regulation (reference wiring, genes placed by orthology):
beta-Lactam antibiotics inhibits wHa_06100 [mrdA], wHa_10600 [ftsI] and wHa_00510 [tolC].

Genes:
wHa_00510: Outer membrane protein TolC, putative [K12340]
wHa_06100: Penicillin-binding protein [K05515; EC 3.4.16.4]
wHa_10600: Penicillin-binding protein [K03587; EC 3.4.16.4]
